Path2Models BMID000000141907: Geraniol degradation
Organism: Caldilinea aerophila (strain DSM 14535 / JCM 11387 / NBRC 104270 / STL-6-O1)
1 reaction and 1 gene.
The model assigns no subsystems; reactions are grouped by the KEGG pathway of their KEGG reaction, so a group may be only a fragment of its pathway. Arrows are two-way because the pipeline did not curate directions.

1. 3-hydroxy-5-methylhex-4-enoyl-CoA hydro-lyase (MNXR17832_i), EC 4.2.1.-, 4.2.1.17
   H2O + (2E)-5-methylhexa-2,4-dienoyl-CoA <=> 3-hydroxy-5-methylhex-4-enoyl-CoA  (intracellular)
   Genes: CLDAP_07100